Shigella dysenteriae M131649 SEED model (ModelSEED/ProjectNotebooks): Purine conversions
Organism: Shigella dysenteriae M131649
34 reactions and 25 genes.

reaction | equation | compartment | EC | gene rule | PMID
rxn00131: AMP phosphoribohydrolase | H2O + AMP <=> ribose-5-phosphate + Adenine | cytosol | 3.2.2.4 | peg.3171 | -
rxn00927: Adenosine ribohydrolase | H2O + Adenosine <=> D-Ribose + Adenine | cytosol | 3.2.2.1 | peg.1530 or peg.1731 or peg.671 or peg.675 | -
rxn01299: Inosine ribohydrolase | H2O + Inosine <=> D-Ribose + HYXN | cytosol | 3.2.2.1 | peg.1530 or peg.1731 or peg.671 or peg.675 | -
rxn01226: Guanosine ribohydrolase | H2O + Guanosine <=> D-Ribose + Guanine | cytosol | 3.2.2.1 | peg.1530 or peg.1731 or peg.671 or peg.675 | -
rxn01545: Xanthosine ribohydrolase | H2O + Xanthosine <=> D-Ribose + XAN | cytosol | 3.2.2.1 | peg.1530 or peg.1731 or peg.671 or peg.675 | -
rxn01649: Xanthosine:orthophosphate ribosyltransferase | Phosphate + H+ + Xanthosine <=> XAN + Ribose 1-phosphate | cytosol | 2.4.2.1 | peg.2051 or peg.2837 | -
rxn01544: XMP:pyrophosphate phosphoribosyltransferase | PRPP + XAN => PPi + XMP | cytosol | 2.4.2.8 | peg.1158 or peg.4323 | -
rxn00917: Xanthosine-5'-phosphate:L-glutamine amido-ligase (AMP-forming) | H2O + ATP + L-Glutamine + XMP => PPi + AMP + L-Glutamate + H+ + GMP | cytosol | 6.3.5.2 | peg.1265 | -
rxn00837: NADH:guanosine-5'-phosphate oxidoreductase(deaminating) | NADPH + 2 H+ + GMP => NADP + NH3 + IMP | cytosol | 1.7.1.7 | peg.151 | -
rxn00835: ATP:inosine 5'-phosphotransferase | ATP + Inosine <=> ADP + IMP | cytosol | 2.7.1.73 | peg.1194 | -
rxn00834: IMP:NAD+ oxidoreductase | H2O + NAD + IMP <=> NADH + H+ + XMP | cytosol | 1.1.1.205 | peg.1264 | -
rxn01961: Xanthosine 5'-phosphate phosphohydrolase | H2O + XMP => Phosphate + H+ + Xanthosine | cytosol | 3.1.3.5 | peg.1199 or peg.3617 or peg.4869 | -
rxn00838: IMP:L-aspartate ligase (GDP-forming) | GTP + L-Aspartate + IMP => Phosphate + GDP + 2 H+ + Adenylosuccinate | cytosol | 6.3.4.4 | peg.4834 | -
rxn00800: N6-(1,2-Dicarboxyethyl)AMP AMP-lyase | Adenylosuccinate <=> AMP + Fumarate | cytosol | 4.3.2.2 | peg.179 | -
rxn00831: Inosine 5'-monophosphate phosphohydrolase | H2O + IMP => Phosphate + H+ + Inosine | cytosol | 3.1.3.5 | peg.1199 or peg.3617 or peg.4869 | -
rxn01358: inosine:orthophosphate ribosyltransferase | Phosphate + H+ + Inosine <=> HYXN + Ribose 1-phosphate | cytosol | 2.4.2.1 | peg.2051 or peg.2837 | -
rxn01985: Deoxyinosine:orthophosphate ribosyltransferase | Phosphate + H+ + Deoxyinosine <=> HYXN + deoxyribose-1-phosphate | cytosol | 2.4.2.1 | peg.2051 or peg.2837 | -
rxn00836: IMP:pyrophosphate phosphoribosyltransferase | PRPP + HYXN => PPi + IMP | cytosol | 2.4.2.8 | peg.4323 | -
rxn01138: Adenosine:orthophosphate ribosyltransferase | Phosphate + H+ + Adenosine <=> Adenine + Ribose 1-phosphate | cytosol | 2.4.2.1 | peg.2051 or peg.2837 | -
rxn00926: Adenine aminohydrolase | H2O + H+ + Adenine => NH3 + HYXN | cytosol | 3.5.4.2 | peg.3187 | -
rxn00139: AMP:pyrophosphate phosphoribosyltransferase | PRPP + Adenine => PPi + AMP | cytosol | 2.4.2.7 | peg.1185 | -
rxn01548: guanosine:orthophosphate ribosyltransferase | Phosphate + H+ + Guanosine <=> Guanine + Ribose 1-phosphate | cytosol | 2.4.2.1 | peg.2051 or peg.2837 | -
rxn00915: GMP:pyrophosphate phosphoribosyltransferase | PRPP + Guanine => PPi + GMP | cytosol | 2.4.2.7 | peg.1158 or peg.4323 | -
rxn00913: Guanosine 5'-monophosphate phosphohydrolase | H2O + GMP => Phosphate + H+ + Guanosine | cytosol | 3.1.3.5 | peg.1199 or peg.3617 or peg.4869 | -
rxn00914: ATP:inosine 5'-phosphotransferase | ATP + Guanosine <=> ADP + GMP | cytosol | 2.7.1.73 | peg.1194 | -
rxn00097: ATP:AMP phosphotransferase | ATP + AMP <=> 2 ADP | cytosol | 2.7.4.3 | peg.1190 | -
rxn01445: 2'-Deoxyguanosine 5'-monophosphate phosphohydrolase | H2O + dGMP => Phosphate + H+ + Deoxyguanosine | cytosol | 3.1.3.5 | peg.1199 or peg.3617 or peg.4869 | -
rxn01352: dGTP triphosphohydrolase | H2O + dGTP <=> H+ + Deoxyguanosine + Triphosphate | cytosol | 3.1.5.1 | peg.301 or peg.304 | -
rxn01127: ATP:AMP phosphotransferase | ATP + dAMP <=> ADP + dADP | cytosol | 2.7.4.3 | peg.1190 | -
rxn01507: 2'-Deoxyadenosine 5'-monophosphate phosphohydrolase | H2O + dAMP => Phosphate + H+ + Deoxyadenosine | cytosol | 3.1.3.5 | peg.1199 or peg.3617 or peg.4869 | -
rxn01858: Deoxyadenosine aminohydrolase | H2O + H+ + Deoxyadenosine => NH3 + Deoxyinosine | cytosol | 3.5.4.4 | peg.5548 | -
rxn00132: Adenosine 5'-monophosphate phosphohydrolase | H2O + AMP => Phosphate + H+ + Adenosine | cytosol | 3.1.3.5 | peg.1199 or peg.3617 or peg.4869 | -
rxn01137: Adenosine aminohydrolase | H2O + H+ + Adenosine => NH3 + Inosine | cytosol | 3.5.4.4 | peg.5548 | -
rxn00237: ATP:nucleoside-diphosphate phosphatransferase | ATP + GDP <=> ADP + GTP | cytosol | 2.7.4.6 | peg.5147 | -